Cardiolipin Biosynthesis CL(18:2(9Z,12Z)/20:3(11Z,14Z,17Z)/20:4(5Z,8Z,11Z,14Z)/14:0) (SMP0248149, PW249912)

Organism: Homo sapiens
Category: Metabolite Pathway / Metabolic

Summary:
Cardiolipin (CL) is an important component of the inner mitochondrial membrane where it constitutes about 20% of the total lipid composition. It is essential for the optimal function of numerous enzymes that are involved in mitochondrial energy metabolism (Wikipedia). Cardiolipin biosynthesis occurs mainly in the mitochondria, but there also exists an alternative synthesis route for CDP-diacylglycerol that takes place in the endoplasmic reticulum. This second route may supplement this pathway. All membrane-localized enzymes are coloured dark green in the image. First, dihydroxyacetone phosphate (or glycerone phosphate) from glycolysis is used by the cytosolic enzyme glycerol-3-phosphate dehydrogenase [NAD(+)] to synthesize sn-glycerol 3-phosphate. Second, the mitochondrial outer membrane enzyme glycerol-3-phosphate acyltransferase esterifies an acyl-group to the sn-1 position of sn-glycerol 3-phosphate to form 1-acyl-sn-glycerol 3-phosphate (lysophosphatidic acid or LPA). Third, the enzyme 1-acyl-sn-glycerol-3-phosphate acyltransferase converts LPA into phosphatidic acid (PA or 1,2-diacyl-sn-glycerol 3-phosphate) by esterifying an acyl-group to the sn-2 position of the glycerol backbone. PA is then transferred to the inner mitochondrial membrane to continue cardiolipin synthesis. Fourth, magnesium-dependent phosphatidate cytidylyltransferase catalyzes the conversion of PA into CDP-diacylglycerol. Fifth, CDP-diacylglycerol--glycerol-3-phosphate 3-phosphatidyltransferase synthesizes phosphatidylglycerophosphate (PGP). Sixth, phosphatidylglycerophosphatase and protein-tyrosine phosphatase dephosphorylates PGP to form phosphatidylglycerol (PG). Last, cardiolipin synthase catalyzes the synthesis of cardiolipin by transferring a phosphatidyl group from a second CDP-diacylglycerol to PG. It requires a divalent metal cation cofactor.

Reactions among these elements:
1. Dihydroxyacetone phosphate + NADH => Glycerol 3-phosphate + NAD; catalysed by Glycerol-3-phosphate dehydrogenase [NAD(+)], cytoplasmic (GPD1)
2. Linoleoyl-CoA + Glycerol 3-phosphate => Coenzyme A + LysoPA(18:2(9Z,12Z)/0:0); catalysed by Glycerol-3-phosphate acyltransferase (GPAM), glycerol-3-phosphate acyltransferase

Proteins:
Glycerol-3-phosphate dehydrogenase [NAD(+)], cytoplasmic (GPD1, P21695); 1-Acyl-sn-glycerol-3-phosphate acyltransferase epsilon (AGPAT5, Q9NUQ2); Phosphatidate cytidylyltransferase 2 (CDS2, O95674); CDP-diacylglycerol--glycerol-3-phosphate 3-phosphatidyltransferase, mitochondrial (PGS1, Q32NB8); Phosphatidylglycerophosphatase and protein-tyrosine phosphatase 1 (PTPMT1, Q8WUK0); Cardiolipin synthase (CRLS1, Q9UJA2); Glycerol-3-phosphate acyltransferase

Genes in the diagram:
GPAM

Metabolites:
Coenzyme A; Cytidine monophosphate; Cytidine triphosphate; Dihydroxyacetone phosphate; Eicosatrienoyl-CoA; Glycerol 3-phosphate; Hydrogen Ion; Linoleoyl-CoA; LysoPA(18:2(9Z,12Z)/0:0); NAD; NADH; PG(16:0/16:0); Phosphate; Pyrophosphate; Water

References:
PMID 16678169, PMID 21173190, PMID 22409430, PMID 18238778, PMID 24549054, PMID 7772607, PMID 14702039, PMID 17974005